Arginine and proline metabolism in Escherichia coli P0302308 3
Subsystem of AGORA2 Escherichia coli P0302308 3, a genome-scale metabolic model of Escherichia coli P0302308 3, version 2.01. It holds 35 reactions and 31 genes.

1. 5-deoxyadenosine nuclosidase
   5-Deoxyadenosine + H2O → 5-deoxyribose + Adenine  (cytosol)

2. Trans-aconitate methyltransferase, EC 2.1.1.144
   trans-Aconitate + S-Adenosyl-L-methionine → E-3-carboxy-2-pentenedioate 6-methyl ester + S-Adenosyl-L-homocysteine  (cytosol)
   Genes: ECP03023083_RS11070
   MetaNetX MNXR441

3. acetylornithine transaminase, EC 2.6.1.11
   N(2)-acetyl-L-ornithine + 2-Oxoglutarate ⇌ 2-acetamido-5-oxopentanoate + L-glutamate  (cytosol)
   Genes: 1116155.3.4665_7.peg
   MetaNetX MNXR30610

4. glutamate 5-kinase, EC 2.7.2.11
   ATP + L-glutamate → ADP + L-Glutamate 5-phosphate  (cytosol)
   Genes: 1116155.3.539.peg
   MetaNetX MNXR32778

5. Glutamate-5-semialdehyde dehydrogenase, reversible, EC 1.2.1.41
   L-Glutamate 5-phosphate + H+ + NADPH ⇌ L-Glutamate 5-semialdehyde + NADP+ + phosphate  (cytosol)
   Genes: 1116155.3.540.peg
   MetaNetX MNXR2454

6. ornithine transacetylase, EC 2.3.1.35
   N(2)-acetyl-L-ornithine + L-glutamate ⇌ N-acetyl-L-glutamate(2-) + Ornithine  (cytosol)
   Genes: 1116155.3.4663_17.peg or 1116155.3.4664_17.peg
   MetaNetX MNXR32051

7. acetylglutamate kinase, EC 2.7.2.8
   N-acetyl-L-glutamate(2-) + ATP → N-acetyl-L-gamma-glutamyl phosphate(3-) + ADP  (cytosol)
   Genes: ECP03023083_RS23580
   MetaNetX MNXR382

8. Adenosylmethionine Decarboxylase, EC 4.1.1.50
   S-Adenosyl-L-methionine + H+ → S-Adenosylmethioninamine + CO2  (cytosol)
   Genes: ECP03023083_RS01955
   Rhea 15984; KEGG R00178; MetaNetX MNXR95455

9. allophanate hydrolase, EC 3.5.1.54
   Allophanate + H2O + 3 H+ → 2 CO2 + 2 Ammonium  (cytosol)
   Genes: ECP03023083_RS05175 and ECP03023083_RS05170
   MetaNetX MNXR81667

10. amidase, EC 3.5.1.4
   4-Guanidinobutanamide + H2O → 4-Guanidinobutanoate + Ammonium  (cytosol)
   Genes: ECP03023083_RS02680
   MetaNetX MNXR81677

11. amidase, EC 3.5.1.4
   H2O + 2-Phenylacetamide → Ammonium + phenylacetate  (cytosol)
   Genes: ECP03023083_RS02680
   MetaNetX MNXR81678

12. amidase, EC 3.5.1.4
   Acetamide + H2O → Acetate + Ammonium  (cytosol)
   Genes: ECP03023083_RS02680
   MetaNetX MNXR81680

13. amidase, EC 3.5.1.4
   Acrylamide + H2O → acrylate + Ammonium  (cytosol)
   Genes: ECP03023083_RS02680
   MetaNetX MNXR81681

14. arginine decarboxylase, EC 4.1.1.19
   L-arginine + H+ → agmatinium(2+) + CO2  (cytosol)
   Genes: ECP03023083_RS24325 or ECP03023083_RS17760
   MetaNetX MNXR778

15. agmatinase, EC 3.5.3.11
   agmatinium(2+) + H2O → Putrescine + Urea  (cytosol)
   Genes: ECP03023083_RS17750
   MetaNetX MNXR558

16. Putrescine Transaminase, EC 2.6.1.29
   2-Oxoglutarate + Putrescine → 4-Aminobutanal + L-glutamate  (cytosol)
   Genes: ECP03023083_RS18745
   MetaNetX MNXR32288

17. Arginine succinyltransferase, EC 2.3.1.109
   L-arginine + Succinyl-CoA → CoA + H+ + N2-Succinyl-L-arginine  (cytosol)
   Genes: ECP03023083_RS12120
   MetaNetX MNXR879

18. Succinylarginine dihydrolase, EC 2.6.1.69
   2 H2O + 2 H+ + N2-Succinyl-L-arginine → CO2 + 2 Ammonium + N2-Succinyl-L-ornithine  (cytosol)
   Genes: ECP03023083_RS12110
   MetaNetX MNXR84149

19. Succinylornithine transaminase, EC 2.6.1.81
   2-Oxoglutarate + N2-Succinyl-L-ornithine → L-glutamate + N2-Succinyl-L-glutamate 5-semialdehyde  (cytosol)
   Genes: ECP03023083_RS12125
   MetaNetX MNXR32423

20. Succinylglutamic semialdehyde dehydrogenase, EC 1.2.1.71
   H2O + NAD+ + N2-Succinyl-L-glutamate 5-semialdehyde → 2 H+ + NADH + N2-Succinyl-L-glutamate  (cytosol)
   Genes: ECP03023083_RS12115
   MetaNetX MNXR4831

21. Succinylglutamate desuccinylase, EC 3.5.1.96
   H2O + N2-Succinyl-L-glutamate → L-glutamate + Succinate  (cytosol)
   Genes: ECP03023083_RS12105
   MetaNetX MNXR32394

22. Carbamate kinase
   ATP + CO2 + Ammonium → ADP + Carbamoyl phosphate + 2 H+  (cytosol)
   Genes: ECP03023083_RS04295 or ECP03023083_RS03295

23. L-Erythro-4-Hydroxyglutamate:2-Oxoglutarate Aminotransferase, EC 2.6.1.1
   2-Oxoglutarate + erythro-4-hydroxy-L-glutamate(1-) → 4-hydroxy-2-oxoglutarate(2-) + L-glutamate  (cytosol)
   Genes: ECP03023083_RS07400
   MetaNetX MNXR33771

24. 2-dehydro-3-deoxy-phosphogluconate aldolase, EC 4.1.2.14
   4-hydroxy-2-oxoglutarate(2-) ⇌ glyoxylate + Pyruvate  (cytosol)
   Genes: (ECP03023083_RS17710 or ECP03023083_RS10195) and ECP03023083_RS10195
   MetaNetX MNXR1487

25. gamma-glutamyl-gamma aminobutyric acid dehydrogenase, EC 1.2.1.-
   gamma-glutamyl-gamma-butyraldehyde + H2O + NADP+ ⇌ gamma-glutamyl-gamma aminobutyric acid + 2 H+ + NADPH  (cytosol)
   Genes: ECP03023083_RS09275
   MetaNetX MNXR2598

26. Gamma-glutamyl-gamma aminobutyric acid dehydrogenase, NAD, EC 1.2.1.-
   gamma-glutamyl-gamma-butyraldehyde + H2O + NAD+ ⇌ gamma-glutamyl-gamma aminobutyric acid + 2 H+ + NADH  (cytosol)
   Genes: ECP03023083_RS09275
   MetaNetX MNXR85589

27. methylthioadenosine nucleosidase, EC 3.2.2.16
   5-Methylthioadenosine + H2O → 5-Methylthio-D-ribose + Adenine  (cytosol)
   Genes: ECP03023083_RS02235 and ECP03023083_RS02235
   MetaNetX MNXR3638

28. L-ProlineNADP+ 5-oxidoreductase, EC 1.5.1.2
   NADP+ + L-proline ⇌ 1-Pyrroline-5-carboxylate + 2 H+ + NADPH  (cytosol)
   Genes: ECP03023083_RS03600
   MetaNetX MNXR7299

29. L-ProlineNAD+ 5-Oxidoreductase, EC 1.5.1.2, 1.5.99.8
   NAD+ + L-proline → 1-Pyrroline-5-carboxylate + 2 H+ + NADH  (cytosol)
   Genes: ECP03023083_RS03600
   Rhea 14108; KEGG R01248; MetaNetX MNXR102303

30. Proline Dehydrogenase, EC 1.5.-.-, 1.5.99.8
   FAD + L-proline → 1-Pyrroline-5-carboxylate + FADH2 + H+  (cytosol)
   Genes: ECP03023083_RS07855
   KEGG R10507; MetaNetX MNXR103187

31. Proline dehydrogenase (trans-4-Hydroxy-L-proline), EC 1.5.99.8
   trans-4-hydroxy-L-proline + FAD ⇌ L-1-Pyrroline-3-hydroxy-5-carboxylate + FADH2 + H+  (cytosol)
   Genes: ECP03023083_RS07855
   MetaNetX MNXR85051

32. Glutathionylspermidine amidase, EC 3.5.1.78
   Glutathionylspermidine + H2O → Reduced glutathione + Spermidine  (cytosol)
   Genes: ECP03023083_RS18095
   MetaNetX MNXR2822

33. Glutathionylspermidine synthetase, EC 6.3.1.8
   ATP + Reduced glutathione + Spermidine → ADP + Glutathionylspermidine + H+ + phosphate  (cytosol)
   Genes: ECP03023083_RS18095
   MetaNetX MNXR2823

34. Spermidine acetyltransferase, EC 2.3.1.57
   Acetyl-CoA + Spermidine → N(1)-acetylspermidinium(2+) + CoA + H+  (cytosol)
   Genes: ECP03023083_RS11260
   MetaNetX MNXR104491

35. Spermidine acetyltransferase (N8), EC 2.3.1.57, 2.6.1.29
   Acetyl-CoA + Spermidine → CoA + H+ + N(8)-acetylspermidinium(2+)  (cytosol)
   Genes: ECP03023083_RS11260
   MetaNetX MNXR104492